Glycolysis / Gluconeogenesis in Gardnerella vaginalis
Subsystem of 2702.178 (emmamglass/bacterialvaginosis_interactions), a genome-scale metabolic model of Gardnerella vaginalis. It holds 18 reactions and 28 genes.
The model file names no subsystems; reactions are grouped by the subsystem or pathway that their identifiers have in BiGG, VMH, KEGG or MetaCyc, so a group may be only a fragment of its pathway.
Identifiers like gvh:HMPREF9231_0845 are KEGG genes, often of other species, which seem to stand in for this genome's matching genes.

1. (S)-Lactate:NAD+ oxidoreductase (rxn34240_c), EC 1.1.1.27
   L-Lactate + NAD <-> NADH + Pyruvate + H+  (cytosol)
   Genes: gvh:HMPREF9231_0845 or gvg:HMPREF0421_20527

2. pyruvate dehydrogenase E1 component alpha subunit (rxn31361_c), EC 1.2.4.1, 2.2.1.6, 4.1.1.1
   Pyruvate + TPP + H+ -> CO2 + 2-Hydroxyethyl-ThPP  (cytosol)
   Genes: gvh:HMPREF9231_0674

3. ATP:pyruvate 2-O-phosphotransferase (rxn35242_c), EC 2.7.1.40
   ADP + Phosphoenolpyruvate + H+ <-> ATP + Pyruvate  (cytosol)
   Genes: gvh:HMPREF9231_0596

4. 2-Phospho-D-glycerate 2,3-phosphomutase (rxn35234_c), EC 5.4.2.1, 5.4.2.11, 5.4.2.12
   3-Phosphoglycerate <-> 2-Phospho-D-glycerate  (cytosol)
   Genes: gvg:HMPREF0421_20538 or dch:SY84_00620 or bcho:BcFMB_06125 or mib:UY43_C0001G0586

5. 14-3-2-protein (rxn37953_c), EC 4.2.1.11
   2-Phospho-D-glycerate <-> H2O + Phosphoenolpyruvate  (cytosol)
   Genes: gvg:HMPREF0421_20718

6. Phosphoglucomutase (rxn33867_c), EC 5.4.2.2, 5.4.2.5
   Glucose-1-phosphate <-> D-glucose-6-phosphate  (cytosol)
   Genes: stur:STURON_00823 or gvg:HMPREF0421_20388

7. Glucose-6-Phosphate Isomerase (rxn34220_c), EC 5.1.3.15, 5.3.1.9
   D-glucose-6-phosphate <-> beta-D-Glucose 6-phosphate  (cytosol)
   Genes: gvh:HMPREF9231_0314 or vei:Veis_4222

8. Glucokinase (rxn33404_c), EC 2.7.1.1, 2.7.1.2
   ATP + beta-D-Glucose <-> ADP + H+ + beta-D-Glucose 6-phosphate  (cytosol)
   Genes: gvg:HMPREF0421_20174 or gvg:HMPREF0421_20897 or tto:Thethe_01622 or art:Arth_0580 or pmo:Pmob_0855

9. Glucose-6-Phosphate Isomerase (rxn33486_c), EC 5.3.1.9
   beta-D-Glucose 6-phosphate <-> D-fructose-6-phosphate  (cytosol)
   Genes: gvh:HMPREF9231_0314 or vei:Veis_4222

10. 1,6-Diphosphofructose aldolase (rxn38097_c), EC 4.1.2.13
   1,6-di-O-phosphonato-beta-D-fructofuranose <-> Glycerone-phosphate + Glyceraldehyde3-phosphate  (cytosol)
   Genes: gvg:HMPREF0421_20056

11. Triosephosphate Isomerase (rxn33035_c), EC 5.3.1.1
   Glyceraldehyde3-phosphate <-> Glycerone-phosphate  (cytosol)
   Genes: tgy:X802_05030 or gvg:HMPREF0421_20768

12. 3-phosphoglyceraldehyde dehydrogenase (rxn38113_c), EC 1.2.1.12, 1.2.1.59
   NAD + Phosphate + Glyceraldehyde3-phosphate <-> 1,3-Bisphospho-D-glycerate + NADH + H+  (cytosol)
   Genes: gvg:HMPREF0421_21168

13. 3-PGK (rxn38257_c), EC 2.7.2.3
   ATP + 3-Phosphoglycerate <-> ADP + 1,3-Bisphospho-D-glycerate  (cytosol)
   Genes: gvg:HMPREF0421_20767 or dsd:GD606_04755

14. Aldose 1-epimerase (rxn34185_c), EC 5.1.3.3
   D-Glucose <-> beta-D-Glucose  (cytosol)
   Genes: gvg:HMPREF0421_21170

15. ALCOHOL-DEHYDROG-RXN (rxn38034_c), EC 1.1.1.1, 1.1.1.71
   Ethanol + NAD <-> Acetaldehyde + NADH + H+  (cytosol)
   Genes: gvg:HMPREF0421_20841 or gvh:HMPREF9231_0240

16. Alpha-D-Glucose-1-Phosphate Phosphohydrolase (rxn15095_c), EC 3.1.3.10
   H2O + Glucose-1-phosphate -> Phosphate + ALPHA-D-GLUCOSE  (cytosol)
   Genes: gvh:HMPREF9231_1023

17. ATP:alpha-D-glucose 6-phosphotransferase (rxn38359_c), EC 2.7.1.1, 2.7.1.2
   ATP + ALPHA-D-GLUCOSE <-> 6-O-phosphonato-alpha-D-glucopyranose + ADP + H+  (cytosol)
   Genes: gvg:HMPREF0421_20174 or gvg:HMPREF0421_20897 or tto:Thethe_01622 or art:Arth_0580 or pmo:Pmob_0855

18. RXN-6182 (rxn38399_c), EC 5.3.1.9
   6-O-phosphonato-alpha-D-glucopyranose <-> 6-O-phosphonato-beta-D-fructofuranose  (cytosol)
   Genes: gvh:HMPREF9231_0314 or vei:Veis_4222

Genes: tgy:X802_05030, gvg:HMPREF0421_20768, gvg:HMPREF0421_20174, gvg:HMPREF0421_20897, tto:Thethe_01622, art:Arth_0580, pmo:Pmob_0855, gvh:HMPREF9231_0845, gvg:HMPREF0421_20527, gvg:HMPREF0421_20718, gvg:HMPREF0421_20538, dch:SY84_00620, bcho:BcFMB_06125, mib:UY43_C0001G0586, gvh:HMPREF9231_0674, stur:STURON_00823, gvg:HMPREF0421_20388, gvg:HMPREF0421_20056, gvh:HMPREF9231_0596, gvh:HMPREF9231_0314, vei:Veis_4222, gvg:HMPREF0421_21168, gvg:HMPREF0421_21170, gvg:HMPREF0421_20841, gvh:HMPREF9231_0240, gvg:HMPREF0421_20767, dsd:GD606_04755, gvh:HMPREF9231_1023